Transport [c, g] in Saccharomyces cerevisiae S288C
Subsystem of Model Exported from COBRA Toolbox (hongzhonglu/yeast_GEM_multi_omics_analysis), a genome-scale metabolic model of Saccharomyces cerevisiae S288C. It holds 14 reactions and 2 genes.

- GDP-alpha-D-mannose (s_0743) + GMP (s_0783) => GDP-alpha-D-mannose (s_0744) + GMP (s_0782) in the cytoplasm. GDP-mannose antiport, encoded by VRG4 [YGL225W].
- GDP-alpha-D-mannose (s_0743) <=> GDP-alpha-D-mannose (s_0744) in the cytoplasm. GDP-alpha-D-mannose transport, encoded by VRG4 [YGL225W].
- GDP (s_0740) <=> GDP (s_0739) in the cytoplasm. GDP transport, no gene assigned.
- H+ (s_0794) <=> H+ (s_0797) in the cytoplasm. H+ diffusion, no gene assigned.
- H2O (s_0803) <=> H2O (s_0806) in the cytoplasm. water diffusion, no gene assigned.
- ceramide backbone (s_3721) => ceramide backbone (s_3722) in the cytoplasm. ceramide transport, no gene assigned. pseudo-reaction part of the SLIMEr formalism (PR #112); units in mg/gDWh
- inositol phosphomannosylinositol phosphoceramide backbone (s_0859) => inositol phosphomannosylinositol phosphoceramide backbone (s_3723) in the cytoplasm. inositol phosphomannosylinositol phosphoceramide transport, no gene assigned. pseudo-reaction part of the SLIMEr formalism (PR #112); units in mg/gDWh
- inositol-P-ceramide backbone (s_0892) => inositol-P-ceramide backbone (s_3724) in the cytoplasm. inositol-P-ceramide transport, no gene assigned. pseudo-reaction part of the SLIMEr formalism (PR #112); units in mg/gDWh
- mannosylinositol phosphorylceramide backbone (s_1114) => mannosylinositol phosphorylceramide backbone (s_3725) in the cytoplasm. mannosylinositol phosphorylceramide transport, no gene assigned. pseudo-reaction part of the SLIMEr formalism (PR #112); units in mg/gDWh
- H2O + Ca(2+) + ATP => H+ + phosphate + Ca(2+) + ADP in the cytoplasm. Calcium-transporting ATPase 2 (EC 3.6.3.8) (Golgi Ca(2+)-ATPase), encoded by PMR1 [YGL167C]. added after new annotation (PR #142)
- phosphate (s_1322) <=> phosphate (s_1325) in the cytoplasm. phosphate transport, no gene assigned.
- UDP (s_1538) <=> UDP (s_1539) in the cytoplasm. UDP transport, no gene assigned. added after Gapfilling (PR #185); unknown transporter
- UMP (s_1545) <=> UMP (s_1546) in the cytoplasm. UMP transport, no gene assigned.
- UDP-N-acetyl-alpha-D-glucosamine (s_1544) <=> UDP-N-acetyl-alpha-D-glucosamine (s_4025) in the cytoplasm. UDP-N-acetyl-alpha-D-glucosamine transport, no gene assigned.